Beta-alanine metabolism in Vibrio parahaemolyticus RIMD 2210633
Subsystem of AGORA2 Vibrio parahaemolyticus RIMD 2210633, a genome-scale metabolic model of Vibrio parahaemolyticus RIMD 2210633, version 2.01. It holds 3 reactions and 4 genes.

- 4-Aminobutanal + Water + Nicotinamide adenine dinucleotide -> 4-Aminobutanoate + 2 proton + Nicotinamide adenine dinucleotide - reduced in the cytosol. Aminobutyraldehyde Dehydrogenase (EC 1.2.1.-, 1.2.1.19, 1.2.1.3), encoded by (g.421.peg.2419 or g.421.peg.962) or (g.421.peg.1937 or g.421.peg.1735). Rhea 19108; KEGG R02549; MetaNetX MNXR95191.
- 4-Aminobutanal + Water + Nicotinamide adenine dinucleotide phosphate <-> 4-Aminobutanoate + 2 proton + Nicotinamide adenine dinucleotide phosphate - reduced in the cytosol. 4-Aminobutyraldehyde:nad[c]+ oxidoreductase (EC 1.2.1.3), encoded by g.421.peg.2419 or g.421.peg.962. MetaNetX MNXR14923.
- beta-Aminopropion aldehyde + Water + Nicotinamide adenine dinucleotide -> beta-alanine + 2 proton + Nicotinamide adenine dinucleotide - reduced in the cytosol. Beta-Aminopropion Aldehyde:NAD+ Oxidoreductase, encoded by g.421.peg.962 or g.421.peg.2419. MetaNetX MNXR95891.